# Metabolic pathways - Peribacillus simplex (part 7 of 8)
KEGG pathway bsj01100
Organism: Peribacillus simplex (Prokaryotes > Bacteria > Bacilli > Peribacillus)
Genes are placed on KEGG's reference pathway by orthology. The organism may not use every step.

## Further reactions
  Glutaryl-CoA <=> Glutaconyl-1-CoA. Glutaryl-CoA + Acceptor <=> Glutaconyl-1-CoA + Reduced acceptor (R05579, EC 1.3.99.32). Catalysed by glutaryl-CoA dehydrogenase (non-decarboxylating): UP17_06235.
  D-Lysine <=> 6-Amino-2-oxohexanoate. D-Lysine + 2-Oxo acid <=> 6-Amino-2-oxohexanoate + D-Amino acid (R02851, EC 2.6.1.21). Catalysed by D-alanine transaminase: UP17_18585.
  D-Serine <=> Pyruvate. D-Serine <=> Pyruvate + Ammonia (R00221, EC 4.3.1.18). Catalysed by D-serine dehydratase: UP17_12435.
  L-Serine <=> Dehydroalanine. L-Serine <=> Dehydroalanine + H2O (R00590, EC 4.3.1.17). Catalysed by L-serine dehydratase: UP17_07575, UP17_07580, UP17_11915, UP17_11920, UP17_21430, UP17_21435.
  L-Serine <=> 5,10-Methylenetetrahydromethanopterin. L-Serine + 5,6,7,8-Tetrahydromethanopterin <=> 5,10-Methylenetetrahydromethanopterin + Glycine + H2O (R09099, EC 2.1.2.1). Catalysed by glycine hydroxymethyltransferase: glyA, UP17_24200.
  Uroporphyrinogen I <=> Coproporphyrinogen I. Uroporphyrinogen I <=> Coproporphyrinogen I + 4 CO2 (R04972, EC 4.1.1.37). Catalysed by uroporphyrinogen decarboxylase: UP17_05625.
  Heme <=> Heme O. Heme + H2O + trans,trans-Farnesyl diphosphate <=> Heme O + Diphosphate (R07411, EC 2.5.1.141). Catalysed by heme o synthase: UP17_07115.
  Heme O <=> Heme A. Heme O + H2O + 2 Acceptor <=> Heme A + 2 Reduced acceptor (R07412, EC 1.17.99.9). Catalysed by heme a synthase: UP17_07110.
  L-Proline <=> Hydroxyproline. L-Proline + 2-Oxoglutarate + Oxygen <=> Hydroxyproline + Succinate + CO2 (R01252, EC 1.14.11.2). Catalysed by prolyl 4-hydroxylase: UP17_12660.
  Hydroxyproline <=> L-1-Pyrroline-3-hydroxy-5-carboxylate. Hydroxyproline + NAD+ <=> L-1-Pyrroline-3-hydroxy-5-carboxylate + NADH + H+ (R03291, EC 1.5.1.2). Catalysed by pyrroline-5-carboxylate reductase: UP17_04605, UP17_12425, UP17_15870.
  Hydroxyproline <=> L-1-Pyrroline-3-hydroxy-5-carboxylate. Hydroxyproline + NADP+ <=> L-1-Pyrroline-3-hydroxy-5-carboxylate + NADPH + H+ (R03293, EC 1.5.1.2). Catalysed by pyrroline-5-carboxylate reductase: UP17_04605, UP17_12425, UP17_15870.
  alpha-D-Ribose 1-phosphate <=> D-Ribose 5-phosphate (R01057, EC 5.4.2.2, 5.4.2.7). Catalysed by phosphoglucomutase: UP17_04680, UP17_12685, UP17_21585; phosphopentomutase: UP17_15770.
  UMP <=> UTP. UTP + H2O <=> UMP + Diphosphate (R00662, EC 3.6.1.-). Catalysed by nucleoside triphosphate pyrophosphatase: UP17_17590.
  UMP <=> Uridine. UMP + H2O <=> Uridine + Orthophosphate (R00963, EC 3.1.3.5). Catalysed by 5'-nucleotidase: UP17_23110.
  UMP <=> Uracil. UMP + Diphosphate <=> Uracil + 5-Phospho-alpha-D-ribose 1-diphosphate (R00966, EC 2.4.2.9). Catalysed by uracil phosphoribosyltransferase: upp (UP17_24195); pyrimidine operon attenuation protein / uracil phosphoribosyltransferase: UP17_07420.
  UMP <=> Uridine. UTP + Uridine <=> UDP + UMP (R00967). Catalysed by uridine kinase: UP17_16970.
  UMP <=> Uridine. GTP + Uridine <=> GDP + UMP (R00968, EC 2.7.1.48). Catalysed by uridine kinase: UP17_16970.
  UMP <=> Uridine. ITP + Uridine <=> IDP + UMP (R00970). Catalysed by uridine kinase: UP17_16970.
  UMP <=> Uridine. dGTP + Uridine <=> dGDP + UMP (R01880). Catalysed by uridine kinase: UP17_16970.
  UMP <=> Uridine. dTTP + Uridine <=> dTDP + UMP (R02097). Catalysed by uridine kinase: UP17_16970.
  UMP <=> Uridine. dCTP + Uridine <=> dCDP + UMP (R02327). Catalysed by uridine kinase: UP17_16970.
  UMP <=> Uridine. dUTP + Uridine <=> dUDP + UMP (R02332). Catalysed by uridine kinase: UP17_16970.
  Thiamin diphosphate <=> Thiamin monophosphate. Thiamin diphosphate + H2O <=> Thiamin monophosphate + Orthophosphate (R00615, EC 3.6.1.-). Catalysed by ribosome biogenesis GTPase / thiamine phosphate phosphatase: UP17_07540.
  Thiamin diphosphate <=> Thiamin triphosphate. Thiamin diphosphate + ADP <=> Thiamin triphosphate + AMP (R11319, EC 2.7.4.3). Catalysed by adenylate kinase: UP17_00795.
  Inositol 1-phosphate <=> myo-Inositol. Inositol 1-phosphate + H2O <=> myo-Inositol + Orthophosphate (R01185, EC 3.1.3.25). Catalysed by myo-inositol-1(or 4)-monophosphatase: UP17_07050, UP17_10785.
  Links Menaquinol and Menaquinone. 2 Menaquinol + Oxygen + n H+ <=> 2 Menaquinone + 2 H2O + n H+ (R09492, EC 7.1.1.5). Catalysed by cytochrome aa3-600 menaquinol oxidase subunit II: UP17_02400, UP17_14245; cytochrome aa3-600 menaquinol oxidase subunit I: UP17_02405, UP17_14240; cytochrome aa3-600 menaquinol oxidase subunit III: UP17_02410, UP17_14235; cytochrome aa3-600 menaquinol oxidase subunit IV: UP17_02415, UP17_14230.
  Menaquinone <=> Menaquinol. Menaquinone + H+ + NADH <=> Menaquinol + NAD+ (R02964, EC 1.6.5.2). Catalysed by NAD(P)H dehydrogenase (quinone): UP17_14535, UP17_20670; NAD(P)H dehydrogenase (quinone): UP17_03835.
  2-Polyprenyl-6-methoxy-1,4-benzoquinone <=> 2-Polyprenyl-3-methyl-6-methoxy-1,4-benzoquinone. 2-Polyprenyl-6-methoxy-1,4-benzoquinone + S-Adenosyl-L-methionine <=> 2-Polyprenyl-3-methyl-6-methoxy-1,4-benzoquinone + S-Adenosyl-L-homocysteine (R08774). Catalysed by demethylmenaquinone methyltransferase / 2-methoxy-6-polyprenyl-1,4-benzoquinol methylase: UP17_15405.
  L-Homocysteine <=> Hydrogen sulfide. L-Homocysteine + H2O <=> Hydrogen sulfide + Ammonia + 2-Oxobutanoate (R01283, EC 4.4.1.2). Catalysed by cystathionine gamma-lyase / homocysteine desulfhydrase: UP17_16915.
  L-Homocysteine <=> L-Methionine. S-Methyl-L-methionine + L-Homocysteine <=> 2 L-Methionine (R11063, EC 2.1.1.10). Catalysed by homocysteine S-methyltransferase: UP17_13430.
  meso-2,6-Diaminoheptanedioate <=> UDP-N-acetylmuramoyl-L-alanyl-gamma-D-glutamyl-meso-2,6-diaminopimelate. ATP + UDP-N-acetylmuramoyl-L-alanyl-D-glutamate + meso-2,6-Diaminoheptanedioate <=> ADP + Orthophosphate + UDP-N-acetylmuramoyl-L-alanyl-gamma-D-glutamyl-meso-2,6-diaminopimelate (R02788, EC 6.3.2.13). Catalysed by UDP-N-acetylmuramoyl-L-alanyl-D-glutamate--2,6-diaminopimelate ligase: UP17_07300.
  UDP-N-acetylmuramoyl-L-alanyl-gamma-D-glutamyl-meso-2,6-diaminopimelate <=> UDP-N-acetylmuramoyl-L-alanyl-D-glutamyl-6-carboxy-L-lysyl-D-alanyl-D-alanine. ATP + UDP-N-acetylmuramoyl-L-alanyl-gamma-D-glutamyl-meso-2,6-diaminopimelate + D-Alanyl-D-alanine <=> ADP + Orthophosphate + UDP-N-acetylmuramoyl-L-alanyl-D-glutamyl-6-carboxy-L-lysyl-D-alanyl-D-alanine (R04617, EC 6.3.2.10). Catalysed by UDP-N-acetylmuramoyl-tripeptide--D-alanyl-D-alanine ligase: UP17_01335.
  UDP-N-acetylmuramoyl-L-alanyl-D-glutamyl-6-carboxy-L-lysyl-D-alanyl-D-alanine <=> Undecaprenyl-diphospho-N-acetylmuramoyl-L-alanyl-D-glutamyl-meso-2,6-diaminopimeloyl-D-alanyl-D-alanine. UDP-N-acetylmuramoyl-L-alanyl-D-glutamyl-6-carboxy-L-lysyl-D-alanyl-D-alanine + di-trans,poly-cis-Undecaprenyl phosphate <=> UMP + Undecaprenyl-diphospho-N-acetylmuramoyl-L-alanyl-D-glutamyl-meso-2,6-diaminopimeloyl-D-alanyl-D-alanine (R05630, EC 2.7.8.13). Catalysed by phospho-N-acetylmuramoyl-pentapeptide-transferase: UP17_07305.
  Undecaprenyl-diphospho-N-acetylmuramoyl-L-alanyl-D-glutamyl-meso-2,6-diaminopimeloyl-D-alanyl-D-alanine <=> Undecaprenyl-diphospho-N-acetylmuramoyl-(N-acetylglucosamine)-L-alanyl-D-glutamyl-meso-2,6-diaminopimeloyl-D-alanyl-D-alanine. Undecaprenyl-diphospho-N-acetylmuramoyl-L-alanyl-D-glutamyl-meso-2,6-diaminopimeloyl-D-alanyl-D-alanine + UDP-N-acetyl-alpha-D-glucosamine <=> Undecaprenyl-diphospho-N-acetylmuramoyl-(N-acetylglucosamine)-L-alanyl-D-glutamyl-meso-2,6-diaminopimeloyl-D-alanyl-D-alanine + UDP (R05032, EC 2.4.1.227). Catalysed by UDP-N-acetylglucosamine--N-acetylmuramyl-(pentapeptide) pyrophosphoryl-undecaprenol N-acetylglucosamine transferase: UP17_14080.
  Sucrose <=> D-Glucose + D-Fructose. Sucrose + H2O <=> D-Fructose + D-Glucose (R00801, EC 3.2.1.10, 3.2.1.20, 3.2.1.26). Catalysed by oligo-1,6-glucosidase: UP17_23235; alpha-glucosidase: UP17_05795; beta-fructofuranosidase: UP17_08525.
  D-Glucose <=> Sucrose. D-Glucose + Levan <=> Sucrose + Levan (R05140, EC 2.4.1.10). Catalysed by levansucrase: UP17_13710.
  alpha,alpha'-Trehalose 6-phosphate <=> D-Glucose. H2O + alpha,alpha'-Trehalose 6-phosphate <=> D-Glucose + D-Glucose 6-phosphate (R00837, EC 3.2.1.93). Catalysed by trehalose-6-phosphate hydrolase: UP17_09220.
  D-Glucuronolactone <=> D-Glucarate. D-Glucuronolactone + NAD+ + 2 H2O <=> D-Glucarate + NADH + H+ (R02957, EC 1.2.1.3). Catalysed by aldehyde dehydrogenase (NAD+): UP17_04940, UP17_06420, UP17_13275, UP17_25100.
  D-Glucarate <=> 5-Dehydro-4-deoxy-D-glucarate. D-Glucarate <=> 5-Dehydro-4-deoxy-D-glucarate + H2O (R02752, EC 4.2.1.40). Catalysed by glucarate dehydratase: gudD (UP17_19535).
  5-Dehydro-4-deoxy-D-glucarate <=> 2,5-Dioxopentanoate. 5-Dehydro-4-deoxy-D-glucarate <=> 2,5-Dioxopentanoate + H2O + CO2 (R02279, EC 4.2.1.41). Catalysed by 5-dehydro-4-deoxyglucarate dehydratase: UP17_19525.
  2,5-Dioxopentanoate <=> 2-Oxoglutarate. 2,5-Dioxopentanoate + NAD+ + H2O <=> 2-Oxoglutarate + NADH + H+ (R11768, EC 1.2.1.-). Catalysed by alpha-ketoglutaric semialdehyde dehydrogenase: UP17_19520.
  D-Glucarate <=> 2-Dehydro-3-deoxy-D-glucarate. D-Glucarate <=> 2-Dehydro-3-deoxy-D-glucarate + H2O (R08056, EC 4.2.1.40). Catalysed by glucarate dehydratase: gudD.
  O-Succinyl-L-homoserine <=> 2-Oxobutanoate. O-Succinyl-L-homoserine + H2O <=> 2-Oxobutanoate + Succinate + Ammonia (R00999, EC 2.5.1.48). Catalysed by cystathionine gamma-synthase: UP17_05345.
  O-Succinyl-L-homoserine <=> L-Homocysteine. O-Succinyl-L-homoserine + Hydrogen sulfide <=> L-Homocysteine + Succinate (R01288, EC 2.5.1.48). Catalysed by cystathionine gamma-synthase: UP17_05345.
  Indole-3-acetaldehyde <=> Indole-3-acetate. Indole-3-acetaldehyde + NAD+ + H2O <=> Indole-3-acetate + NADH + H+ (R02678, EC 1.2.1.3). Catalysed by aldehyde dehydrogenase (NAD+): UP17_04940, UP17_06420, UP17_13275, UP17_25100.
  Phenylacetyl-CoA <=> Phenylacetic acid. Phenylacetyl-CoA + H2O <=> Phenylacetic acid + CoA (R09840, EC 3.1.2.-). Catalysed by acyl-CoA thioesterase: UP17_04875.
  L-Formylkynurenine <=> Formylanthranilate. L-Formylkynurenine + H2O <=> Formylanthranilate + L-Alanine (R03936, EC 3.7.1.3). Catalysed by kynureninase: UP17_19400.
  Formylanthranilate <=> Anthranilate. Formylanthranilate + H2O <=> Formate + Anthranilate (R00988, EC 3.5.1.9). Catalysed by arylformamidase: UP17_19415.
  Anthranilate <=> L-Kynurenine. L-Kynurenine + H2O <=> Anthranilate + L-Alanine (R00987, EC 3.7.1.3). Catalysed by kynureninase: UP17_19400.
  Anthranilate <=> 3-Hydroxyanthranilate. Anthranilate + FADH2 + Oxygen <=> 3-Hydroxyanthranilate + FAD + H2O (R09517, EC 1.14.14.8). Catalysed by anthranilate 3-monooxygenase (FAD) / 4-hydroxyphenylacetate 3-monooxygenase: UP17_10485.
  3-Hydroxyanthranilate <=> Cinnavalininate. 2 3-Hydroxyanthranilate + 4 Oxygen <=> Cinnavalininate + 2 Superoxide + 2 Hydrogen peroxide + 2 H+ (R02670, EC 1.11.1.6). Catalysed by catalase: UP17_05270, UP17_22620, UP17_23635, UP17_24850.
  Nicotinate D-ribonucleotide <=> Nicotinate. Nicotinate D-ribonucleotide + Diphosphate + ADP + Orthophosphate <=> Nicotinate + 5-Phospho-alpha-D-ribose 1-diphosphate + ATP + H2O + H+ (R01724, EC 6.3.4.21). Catalysed by nicotinate phosphoribosyltransferase: UP17_11135.
  Nicotinate D-ribonucleotide <=> Nicotinate D-ribonucleoside. Nicotinate D-ribonucleotide + H2O <=> Nicotinate D-ribonucleoside + Orthophosphate (R03346, EC 3.1.3.5). Catalysed by 5'-nucleotidase: UP17_23110.
  Nicotinate D-ribonucleoside <=> Nicotinate. Nicotinate D-ribonucleoside + Orthophosphate <=> Nicotinate + alpha-D-Ribose 1-phosphate + H+ (R02295, EC 2.4.2.1). Catalysed by purine-nucleoside phosphorylase: UP17_15765; purine-nucleoside phosphorylase: UP17_14200.
  NAD+ <=> NADP+. ATP + NAD+ <=> ADP + NADP+ (R00104, EC 2.7.1.23). Catalysed by NAD+ kinase: ppnK (UP17_06055), ppnK (UP17_18335).
  dGDP <=> dGTP. dGTP + Pyruvate <=> dGDP + Phosphoenolpyruvate (R01858, EC 2.7.1.40). Catalysed by pyruvate kinase: UP17_18190.
  dGDP <=> dGMP. ATP + dGMP <=> ADP + dGDP (R02090, EC 2.7.4.8). Catalysed by guanylate kinase: UP17_07490.
  dCDP <=> dCMP. ATP + dCMP <=> ADP + dCDP (R01665, EC 2.7.4.25). Catalysed by CMP/dCMP kinase: UP17_15505.
  4-Methyl-2-oxopentanoate <=> L-Leucine. L-Leucine + H2O + NAD+ <=> 4-Methyl-2-oxopentanoate + Ammonia + NADH + H+ (R01088, EC 1.4.1.9). Catalysed by leucine dehydrogenase: UP17_16015.
  Links Enzyme N6-(lipoyl)lysine + 4-Methyl-2-oxopentanoate and [Dihydrolipoyllysine-residue (2-methylpropanoyl)transferase] S-(3-methylbutanoyl)dihydrolipoyllysine. 4-Methyl-2-oxopentanoate + Enzyme N6-(lipoyl)lysine <=> [Dihydrolipoyllysine-residue (2-methylpropanoyl)transferase] S-(3-methylbutanoyl)dihydrolipoyllysine + CO2 (R01702, EC 1.2.4.4). Catalysed by 2-oxoisovalerate dehydrogenase E1 component subunit alpha: UP17_05210, UP17_09800, UP17_16005; 2-oxoisovalerate dehydrogenase E1 component subunit beta: UP17_05215, UP17_09805, UP17_16000.
  L-Alanine <=> Pyruvate. L-Alanine + NAD+ + H2O <=> Pyruvate + Ammonia + NADH + H+ (R00396, EC 1.4.1.1). Catalysed by alanine dehydrogenase: UP17_04615.
  L-Alanine <=> D-Alanine (R00401, EC 5.1.1.1). Catalysed by alanine racemase: UP17_01375.
  2,3-Dihydroxytoluene <=> 2-Hydroxy-6-keto-2,4-heptadienoate. 2,3-Dihydroxytoluene + Oxygen <=> 2-Hydroxy-6-keto-2,4-heptadienoate (R04089, EC 1.13.11.2). Catalysed by catechol 2,3-dioxygenase: UP17_19140.
  Formate <=> CO2. Formate + NAD+ <=> H+ + CO2 + NADH (R00519, EC 1.17.1.9). Catalysed by formate dehydrogenase major subunit: UP17_23400.
  L-Citrulline <=> L-Arginine. L-Arginine + H2O <=> L-Citrulline + Ammonia (R00552, EC 3.5.3.6). Catalysed by arginine deiminase: UP17_14870.
  N(omega)-Hydroxyarginine <=> Nitric oxide. 2 N(omega)-Hydroxyarginine + Reduced flavodoxin + 2 Oxygen <=> 2 L-Citrulline + 2 Nitric oxide + Oxidized flavodoxin + 2 H2O (R11713, EC 1.14.14.47). Catalysed by nitric-oxide synthase, bacterial: UP17_13510.
  D-Arginine <=> 5-Guanidino-2-oxopentanoate. D-Arginine + 2-Oxo acid <=> 5-Guanidino-2-oxopentanoate + D-Amino acid (R02924, EC 2.6.1.21). Catalysed by D-alanine transaminase: UP17_18585.
  L-Arginine <=> N(omega)-Hydroxyarginine. 2 L-Arginine + 2 Reduced flavodoxin + 2 Oxygen <=> 2 N(omega)-Hydroxyarginine + 2 Oxidized flavodoxin + 2 H2O (R11712, EC 1.14.14.47). Catalysed by nitric-oxide synthase, bacterial: UP17_13510.
  L-Citrulline <=> L-Arginine. 2 L-Arginine + 3 Reduced flavodoxin + 4 Oxygen <=> 2 L-Citrulline + 2 Nitric oxide + 3 Oxidized flavodoxin + 4 H2O (R11711, EC 1.14.14.47). Catalysed by nitric-oxide synthase, bacterial: UP17_13510.
  Indole <=> L-Tryptophan. L-Serine + Indole <=> L-Tryptophan + H2O (R00674, EC 4.2.1.20). Catalysed by tryptophan synthase alpha chain: UP17_07035; tryptophan synthase beta chain: UP17_05715, UP17_07030.
  Pyridoxamine phosphate <=> Pyridoxamine. ATP + Pyridoxamine <=> ADP + Pyridoxamine phosphate (R02493, EC 2.7.1.35). Catalysed by pyridoxine kinase: UP17_11530, UP17_24480.
  D-Glucono-1,5-lactone <=> beta-D-Glucose. beta-D-Glucose + NAD+ <=> D-Glucono-1,5-lactone + NADH + H+ (R01520, EC 1.1.1.47). Catalysed by glucose 1-dehydrogenase: UP17_04525.
  D-Glucono-1,5-lactone <=> beta-D-Glucose. beta-D-Glucose + NADP+ <=> D-Glucono-1,5-lactone + NADPH + H+ (R01521, EC 1.1.1.47). Catalysed by glucose 1-dehydrogenase: UP17_04525.
  D-Gluconic acid <=> 6-Phospho-D-gluconate. ATP + D-Gluconic acid <=> ADP + 6-Phospho-D-gluconate (R01737, EC 2.7.1.12). Catalysed by gluconokinase: UP17_01600, UP17_24525.
  O-Phospho-L-serine <=> L-Cysteine. O-Phospho-L-serine + Hydrogen sulfide <=> L-Cysteine + Orthophosphate (R07274, EC 2.5.1.47). Catalysed by cysteine synthase: UP17_00420, UP17_05490.
  Thiamine <=> 5-(2-Hydroxyethyl)-4-methylthiazole + 4-Amino-5-hydroxymethyl-2-methylpyrimidine. Thiamine + H2O <=> 4-Amino-5-hydroxymethyl-2-methylpyrimidine + 5-(2-Hydroxyethyl)-4-methylthiazole + H+ (R02133, EC 3.5.99.2). Catalysed by thiaminase (transcriptional activator TenA): UP17_06450, UP17_10575.
  4-Amino-5-aminomethyl-2-methylpyrimidine <=> 4-Amino-5-hydroxymethyl-2-methylpyrimidine. 4-Amino-5-aminomethyl-2-methylpyrimidine + H2O <=> 4-Amino-5-hydroxymethyl-2-methylpyrimidine + Ammonia (R09993, EC 3.5.99.2). Catalysed by thiaminase (transcriptional activator TenA): UP17_06450, UP17_10575.
  Tryptamine <=> Indole-3-acetaldehyde. Tryptamine + H2O + Oxygen <=> Indole-3-acetaldehyde + Ammonia + Hydrogen peroxide (R02173, EC 1.4.3.4). Catalysed by monoamine oxidase: UP17_11075.
  Thymine <=> Thymidine. Thymidine + Orthophosphate <=> Thymine + 2-Deoxy-D-ribose 1-phosphate (R01570, EC 2.4.2.2). Catalysed by pyrimidine-nucleoside phosphorylase: deoA.
  Thymidine <=> dTMP. ATP + Thymidine <=> ADP + dTMP (R01567, EC 2.7.1.21). Catalysed by thymidine kinase: UP17_24255.
  dTTP <=> dTMP. dTTP + H2O <=> dTMP + Diphosphate (R11323, EC 3.6.1.-). Catalysed by nucleoside triphosphate pyrophosphatase: UP17_17590.
  Thymidine <=> dTMP. dTMP + H2O <=> Thymidine + Orthophosphate (R01569, EC 3.1.3.5). Catalysed by 5'-nucleotidase: UP17_23110.
  Coenzyme F420 <=> Coenzyme F420-3. ATP + Coenzyme F420 + L-Glutamate <=> ADP + Coenzyme F420-3 + Orthophosphate (R09401, EC 6.3.2.32). Catalysed by gamma-F420-2:alpha-L-glutamate ligase: UP17_17620.
  7,8-Diaminononanoate <=> 8-Amino-7-(carboxyamino)nonanoate. 7,8-Diaminononanoate + CO2 <=> 8-Amino-7-(carboxyamino)nonanoate (R12933, EC 6.3.3.3). Catalysed by dethiobiotin synthetase: UP17_21820.
  3-Hydroxypimeloyl-CoA <=> 3-Oxopimeloyl-CoA. 3-Hydroxypimeloyl-CoA + NAD+ <=> 3-Oxopimeloyl-CoA + NADH + H+ (R05305, EC 1.1.1.35). Catalysed by 3-hydroxyacyl-CoA dehydrogenase: UP17_23200.
  3-Oxopimeloyl-CoA <=> Glutaryl-CoA. 3-Oxopimeloyl-CoA + CoA <=> Glutaryl-CoA + Acetyl-CoA (R05586, EC 2.3.1.16). Catalysed by acetyl-CoA acyltransferase: UP17_03745, UP17_23195.
  Biotin <=> Biotinyl-5'-AMP. ATP + Biotin <=> Diphosphate + Biotinyl-5'-AMP (R01074, EC 6.3.4.15). Catalysed by BirA family transcriptional regulator, biotin operon repressor / biotin---[acetyl-CoA-carboxylase] ligase: UP17_15270.
  Biotinyl-5'-AMP <=> Holo-[carboxylase]. Biotinyl-5'-AMP + Apo-[carboxylase] <=> AMP + Holo-[carboxylase] (R05145, EC 6.3.4.15). Catalysed by BirA family transcriptional regulator, biotin operon repressor / biotin---[acetyl-CoA-carboxylase] ligase: UP17_15270.
  Allantoate <=> (S)-Ureidoglycine. Allantoate + H2O <=> (S)-Ureidoglycine + Ammonia + CO2 (R02423, EC 3.5.3.9). Catalysed by allantoate deiminase: UP17_04860.
  Urea <=> HCO3-. Urea + 2 H2O <=> HCO3- + 2 Ammonia (R13420, EC 3.5.1.5). Catalysed by urease subunit alpha: ureC (UP17_03340); urease subunit beta: UP17_03335; urease subunit gamma: UP17_03330.
  HCO3- <=> CO2. HCO3- + H+ <=> CO2 + H2O (R10092, EC 4.2.1.1). Catalysed by carbonic anhydrase: UP17_14045, UP17_20300.
  (S)-Ureidoglycine <=> Glycine. (S)-Ureidoglycine + Glyoxylate <=> Glycine + Oxalureate (R10908, EC 2.6.1.112). Catalysed by (S)-ureidoglycine---glyoxylate transaminase: UP17_04865.
  Starch <=> Dextrin. Starch <=> Dextrin + Maltose (R02112, EC 3.2.1.1, 3.2.1.133, 3.2.1.2). Catalysed by alpha-amylase: UP17_24840; beta-amylase: UP17_12125; cyclomaltodextrinase / maltogenic alpha-amylase / neopullulanase: UP17_05780.
  Cyclomaltodextrin <=> Maltodextrin. Cyclomaltodextrin + H2O <=> Maltodextrin (R03122, EC 3.2.1.54). Catalysed by cyclomaltodextrinase / maltogenic alpha-amylase / neopullulanase: UP17_05780.
  Maltodextrin <=> Maltose. Maltodextrin + H2O <=> Maltose (R11262, EC 3.2.1.1, 3.2.1.133, 3.2.1.2). Catalysed by alpha-amylase: UP17_24840; beta-amylase: UP17_12125; cyclomaltodextrinase / maltogenic alpha-amylase / neopullulanase: UP17_05780.
  Maltose <=> D-Glucose. Maltose + H2O <=> 2 D-Glucose (R00028, EC 3.2.1.20). Catalysed by alpha-glucosidase: UP17_05795.
  S-Adenosyl-L-homocysteine <=> S-Inosyl-L-homocysteine. S-Adenosyl-L-homocysteine + H2O <=> S-Inosyl-L-homocysteine + Ammonia (R00193, EC 3.5.4.28). Catalysed by 5-methylthioadenosine/S-adenosylhomocysteine deaminase: UP17_20420, UP17_21045.
  Tetrahydrobiopterin <=> 7,8-Dihydrobiopterin. Tetrahydrobiopterin + NADP+ <=> 7,8-Dihydrobiopterin + NADPH + H+ (R11765, EC 1.5.1.3). Catalysed by dihydrofolate reductase: UP17_14365.
  Tyramine <=> 4-Hydroxyphenylacetaldehyde. Tyramine + H2O + Oxygen <=> 4-Hydroxyphenylacetaldehyde + Ammonia + Hydrogen peroxide (R02382, EC 1.4.3.4). Catalysed by monoamine oxidase: UP17_11075.
  L-2,4-Diaminobutanoate <=> 1,3-Diaminopropane. L-2,4-Diaminobutanoate <=> 1,3-Diaminopropane + CO2 (R07650, EC 4.1.1.86). Catalysed by L-2,4-diaminobutyrate decarboxylase: UP17_24830.
  Reduced FMN <=> FMN. Reduced FMN + NADP+ <=> FMN + NADPH + H+ (R05706, EC 1.5.1.38). Catalysed by FMN reductase: UP17_12970; FMN reductase (NADPH): UP17_04425.
  Reduced FMN <=> Dimethylbenzimidazole. Reduced FMN + Oxygen <=> Dimethylbenzimidazole + D-Erythrose 4-phosphate + H2O (R09083, EC 1.13.11.79). Catalysed by 5,6-dimethylbenzimidazole synthase: UP17_02580.
  S-(Hydroxymethyl)glutathione <=> S-Formylglutathione. S-(Hydroxymethyl)glutathione + NAD+ <=> S-Formylglutathione + NADH + H+ (R06983, EC 1.1.1.284). Catalysed by S-(hydroxymethyl)glutathione dehydrogenase / alcohol dehydrogenase: UP17_13880.
  Molybdoenzyme molybdenum cofactor <=> Guanylyl molybdenum cofactor. Molybdoenzyme molybdenum cofactor + GTP <=> Guanylyl molybdenum cofactor + Diphosphate (R11581, EC 2.7.7.77). Catalysed by molybdenum cofactor guanylyltransferase: UP17_24475.
  Molybdoenzyme molybdenum cofactor <=> Cytidylyl molybdenum cofactor. Molybdoenzyme molybdenum cofactor + CTP <=> Cytidylyl molybdenum cofactor + Diphosphate (R11582, EC 2.7.7.76). Catalysed by molybdenum cofactor cytidylyltransferase: UP17_12030, UP17_25780.
  Dopamine <=> 3,4-Dihydroxyphenylacetaldehyde. Dopamine + H2O + Oxygen <=> 3,4-Dihydroxyphenylacetaldehyde + Ammonia + Hydrogen peroxide (R04300, EC 1.4.3.4). Catalysed by monoamine oxidase: UP17_11075.
  3-Methoxytyramine <=> 3-Methoxy-4-hydroxyphenylacetaldehyde. 3-Methoxytyramine + H2O + Oxygen <=> 3-Methoxy-4-hydroxyphenylacetaldehyde + Hydrogen peroxide + Ammonia (R04890, EC 1.4.3.4). Catalysed by monoamine oxidase: UP17_11075.
  5-Oxoproline <=> L-Glutamate. ATP + 5-Oxoproline + 2 H2O <=> ADP + Orthophosphate + L-Glutamate (R00251, EC 3.5.2.9). Catalysed by 5-oxoprolinase (ATP-hydrolysing) subunit A: UP17_09895.
  Propanoate <=> Propanoyl-CoA. ATP + Propanoate + CoA <=> AMP + Diphosphate + Propanoyl-CoA (R00925, EC 6.2.1.1). Catalysed by acetyl-CoA synthetase: UP17_18385, UP17_18440.
  Propanoate <=> Propanoyl phosphate. ATP + Propanoate <=> ADP + Propanoyl phosphate (R01353, EC 2.7.2.1). Catalysed by acetate kinase: UP17_18300.
  D-Tagatose 6-phosphate <=> D-Tagatose 1,6-bisphosphate. D-Tagatose 6-phosphate + ATP <=> D-Tagatose 1,6-bisphosphate + ADP (R03236, EC 2.7.1.11). Catalysed by 6-phosphofructokinase 1: UP17_18195.
  D-Tagatose 6-phosphate <=> D-Tagatose 1,6-bisphosphate. CTP + D-Tagatose 6-phosphate <=> CDP + D-Tagatose 1,6-bisphosphate (R03237, EC 2.7.1.11). Catalysed by 6-phosphofructokinase 1: UP17_18195.
  D-Tagatose 6-phosphate <=> D-Tagatose 1,6-bisphosphate. UTP + D-Tagatose 6-phosphate <=> UDP + D-Tagatose 1,6-bisphosphate (R03238, EC 2.7.1.11). Catalysed by 6-phosphofructokinase 1: UP17_18195.
  D-Tagatose 6-phosphate <=> D-Tagatose 1,6-bisphosphate. ITP + D-Tagatose 6-phosphate <=> IDP + D-Tagatose 1,6-bisphosphate (R03239, EC 2.7.1.11). Catalysed by 6-phosphofructokinase 1: UP17_18195.
  myo-Inositol 4-phosphate <=> myo-Inositol. myo-Inositol 4-phosphate + H2O <=> myo-Inositol + Orthophosphate (R01186, EC 3.1.3.25). Catalysed by myo-inositol-1(or 4)-monophosphatase: UP17_07050, UP17_10785.
  4-Aminobutyraldehyde <=> 4-Aminobutanoate. 4-Aminobutyraldehyde + NADP+ + H2O <=> 4-Aminobutanoate + NADPH + H+ (R01986, EC 1.2.1.3). Catalysed by aldehyde dehydrogenase (NAD+): UP17_04940, UP17_06420, UP17_13275, UP17_25100.
  4-Aminobutyraldehyde <=> 4-Aminobutanoate. 4-Aminobutyraldehyde + NAD+ + H2O <=> 4-Aminobutanoate + NADH + H+ (R02549, EC 1.2.1.3). Catalysed by aldehyde dehydrogenase (NAD+): UP17_04940, UP17_06420, UP17_13275, UP17_25100.
  Putrescine <=> 4-Aminobutyraldehyde. Putrescine + 2-Oxoglutarate <=> 4-Aminobutyraldehyde + L-Glutamate (R01155, EC 2.6.1.82). Catalysed by putrescine aminotransferase: UP17_15450.
  Putrescine <=> 4-Aminobutyraldehyde. Putrescine + Pyruvate <=> 4-Aminobutyraldehyde + L-Alanine (R08714, EC 2.6.1.113). Catalysed by putrescine---pyruvate transaminase: UP17_02585.
  5-Hydroxy-N-formylkynurenine <=> 5-Hydroxykynurenine. 5-Hydroxy-N-formylkynurenine + H2O <=> 5-Hydroxykynurenine + Formate (R04911, EC 3.5.1.9). Catalysed by arylformamidase: UP17_19415.
  L-Noradrenaline <=> 3,4-Dihydroxymandelaldehyde. L-Noradrenaline + H2O + Oxygen <=> 3,4-Dihydroxymandelaldehyde + Ammonia + Hydrogen peroxide (R02532, EC 1.4.3.4). Catalysed by monoamine oxidase: UP17_11075.
  3,4-Dihydroxymandelaldehyde <=> L-Adrenaline. L-Adrenaline + H2O + Oxygen <=> 3,4-Dihydroxymandelaldehyde + Methylamine + Hydrogen peroxide (R02919, EC 1.4.3.4). Catalysed by monoamine oxidase: UP17_11075.
  L-Metanephrine <=> 3-Methoxy-4-hydroxyphenylglycolaldehyde. L-Metanephrine + H2O + Oxygen <=> 3-Methoxy-4-hydroxyphenylglycolaldehyde + Hydrogen peroxide + Methylamine (R04894, EC 1.4.3.4). Catalysed by monoamine oxidase: UP17_11075.
  3,4-Dihydroxymandelaldehyde <=> 3,4-Dihydroxyphenylethyleneglycol. 3,4-Dihydroxyphenylethyleneglycol + NAD+ <=> 3,4-Dihydroxymandelaldehyde + NADH + H+ (R04880, EC 1.1.1.1). Catalysed by S-(hydroxymethyl)glutathione dehydrogenase / alcohol dehydrogenase: UP17_13880; alcohol dehydrogenase, propanol-preferring: UP17_02210.
  L-Normetanephrine <=> 3-Methoxy-4-hydroxyphenylglycolaldehyde. L-Normetanephrine + H2O + Oxygen <=> 3-Methoxy-4-hydroxyphenylglycolaldehyde + Ammonia + Hydrogen peroxide (R04893, EC 1.4.3.4). Catalysed by monoamine oxidase: UP17_11075.
  N-Methylhydantoin <=> N-Carbamoylsarcosine. ATP + N-Methylhydantoin + 2 H2O <=> ADP + Orthophosphate + N-Carbamoylsarcosine (R03187, EC 3.5.2.14). Catalysed by N-methylhydantoinase A: UP17_20765; N-methylhydantoinase B: UP17_20760.
  L-Glutamate 5-semialdehyde <=> L-Glutamate. L-Glutamate 5-semialdehyde + NAD+ + H2O <=> L-Glutamate + NADH + H+ (R00245, EC 1.2.1.88). Catalysed by 1-pyrroline-5-carboxylate dehydrogenase: UP17_19115, UP17_22385.
  3'-Phosphoadenylyl sulfate <=> Adenylyl sulfate. 3'-Phosphoadenylyl sulfate + H2O <=> Adenylyl sulfate + Orthophosphate (R00508, EC 3.1.3.7). Catalysed by bifunctional oligoribonuclease and PAP phosphatase NrnA: UP17_06225, UP17_18235.
  Raffinose <=> Melibiose. Raffinose + H2O <=> Melibiose + D-Fructose (R02410, EC 3.2.1.26). Catalysed by beta-fructofuranosidase: UP17_08525.
  Stachyose <=> D-Gal alpha 1->6D-Gal alpha 1->6D-Glucose. Stachyose + H2O <=> D-Gal alpha 1->6D-Gal alpha 1->6D-Glucose + D-Fructose (R03635, EC 3.2.1.26). Catalysed by beta-fructofuranosidase: UP17_08525.
  sn-Glycerol 3-phosphate <=> Glycerone phosphate. sn-Glycerol 3-phosphate + NAD+ <=> Glycerone phosphate + NADH + H+ (R00842, EC 1.1.1.94). Catalysed by glycerol-3-phosphate dehydrogenase (NAD(P)+): gpsA (UP17_15475).
  sn-Glycerol 3-phosphate <=> Glycerone phosphate. sn-Glycerol 3-phosphate + NADP+ <=> Glycerone phosphate + NADPH + H+ (R00844, EC 1.1.1.94). Catalysed by glycerol-3-phosphate dehydrogenase (NAD(P)+): gpsA.
  sn-Glycerol 3-phosphate <=> Glycerol. ATP + Glycerol <=> ADP + sn-Glycerol 3-phosphate (R00847, EC 2.7.1.30). Catalysed by glycerol kinase: glpK (UP17_22435).
  sn-Glycerol 3-phosphate <=> Glycerone phosphate. sn-Glycerol 3-phosphate + FAD <=> Glycerone phosphate + FADH2 (R00848, EC 1.1.5.3). Catalysed by glycerol-3-phosphate dehydrogenase: UP17_22430.
  sn-Glycerol 3-phosphate <=> 1-Acyl-sn-glycerol 3-phosphate. Acyl phosphate + sn-Glycerol 3-phosphate <=> 1-Acyl-sn-glycerol 3-phosphate + Orthophosphate (R12241, EC 2.3.1.275). Catalysed by acyl phosphate:glycerol-3-phosphate acyltransferase: UP17_10670, UP17_21660.
  1,2-Diacyl-sn-glycerol <=> Phosphatidate. ATP + 1,2-Diacyl-sn-glycerol <=> ADP + Phosphatidate (R02240, EC 2.7.1.107). Catalysed by diacylglycerol kinase (ATP): UP17_01095, UP17_02070.
  Diglucosyldiacylglycerol <=> Glycerophosphoglycoglycerolipid. Phosphatidylglycerol + Diglucosyldiacylglycerol <=> 1,2-Diacyl-sn-glycerol + Glycerophosphoglycoglycerolipid (R05081, EC 2.7.8.20). Catalysed by lipoteichoic acid synthase: UP17_16450, UP17_23275, UP17_23895.
  alpha-Kojibiosyldiacylglycerol <=> Glycerophosphoglycoglycerolipid. Phosphatidylglycerol + alpha-Kojibiosyldiacylglycerol <=> 1,2-Diacyl-sn-glycerol + Glycerophosphoglycoglycerolipid (R10849, EC 2.7.8.20). Catalysed by lipoteichoic acid synthase: UP17_16450, UP17_23275, UP17_23895.
  N-Acetyl-D-glucosamine 6-phosphate <=> D-Glucosamine 6-phosphate. N-Acetyl-D-glucosamine 6-phosphate + H2O <=> D-Glucosamine 6-phosphate + Acetate (R02059, EC 3.5.1.25). Catalysed by N-acetylglucosamine-6-phosphate deacetylase: UP17_01175.
  N-Acetyl-D-glucosamine 6-phosphate <=> N-Acetyl-D-mannosamine 6-phosphate (R02087, EC 5.1.3.9). Catalysed by N-acylglucosamine-6-phosphate 2-epimerase: UP17_14900, UP17_20545.
  N-Acetyl-D-glucosamine 6-phosphate <=> N-Acetylmuramic acid 6-phosphate. (R)-Lactate + N-Acetyl-D-glucosamine 6-phosphate <=> N-Acetylmuramic acid 6-phosphate + H2O (R08555, EC 4.2.1.126). Catalysed by N-acetylmuramic acid 6-phosphate etherase: murQ (UP17_10690), murQ (UP17_14785).
  3-(Methylthio)propanoate <=> 1,2-Dihydroxy-5-(methylthio)pent-1-en-3-one. 1,2-Dihydroxy-5-(methylthio)pent-1-en-3-one + Oxygen <=> 3-(Methylthio)propanoate + Formate + CO (R07363, EC 1.13.11.53). Catalysed by 1,2-dihydroxy-3-keto-5-methylthiopentene dioxygenase: UP17_14145.
  Ethanolamine <=> Acetaldehyde. Ethanolamine <=> Acetaldehyde + Ammonia (R00749, EC 4.3.1.7). Catalysed by ethanolamine ammonia-lyase large subunit: UP17_21880; ethanolamine utilization protein EutA: UP17_21885.
